Pathway: Biosynthesis of amino acids - Owariibacterium komagatae
KEGG pathway oko01230
Organism: Owariibacterium komagatae (Prokaryotes > Bacteria > Clostridia > Owariibacterium)
Genes are placed on KEGG's reference pathway by orthology. The organism may not use every step.
Only part of this genome's gene assignments is listed here.
Class: Pathway map

[Valine/isoleucine biosynthesis, pyruvate => valine / 2-oxobutanoate => isoleucine (module M00019, complete in this genome)]
1) Pyruvate => (S)-2-Acetolactate. (S)-2-Acetolactate + CO2 <=> 2 Pyruvate (R00226, EC 2.2.1.6). Catalysed by acetolactate synthase I/II/III large subunit: ilvB (Ruko_00620); acetolactate synthase I/III small subunit: ilvN (Ruko_00630).
2) (S)-2-Acetolactate <=> 3-Hydroxy-3-methyl-2-oxobutanoic acid (R05071, EC 1.1.1.86). Catalysed by ketol-acid reductoisomerase: ilvC (Ruko_00640).
3) 3-Hydroxy-3-methyl-2-oxobutanoic acid => (R)-2,3-Dihydroxy-3-methylbutanoate. (R)-2,3-Dihydroxy-3-methylbutanoate + NADP+ <=> 3-Hydroxy-3-methyl-2-oxobutanoic acid + NADPH + H+ (R04440, EC 1.1.1.86). Catalysed by ketol-acid reductoisomerase: ilvC.
* Alternative to steps 2-3: (S)-2-Acetolactate => (R)-2,3-Dihydroxy-3-methylbutanoate. (R)-2,3-Dihydroxy-3-methylbutanoate + NADP+ <=> (S)-2-Acetolactate + NADPH + H+ (R04439, EC 1.1.1.86). Catalysed by ketol-acid reductoisomerase: ilvC.
4) (R)-2,3-Dihydroxy-3-methylbutanoate => 3-Methyl-2-oxobutanoic acid. (R)-2,3-Dihydroxy-3-methylbutanoate <=> 3-Methyl-2-oxobutanoic acid + H2O (R04441, EC 4.2.1.9). Catalysed by dihydroxy-acid dehydratase: ilvD_1 (Ruko_20220), Ruko_20510, ilvD_2 (Ruko_21050).
5) 3-Methyl-2-oxobutanoic acid <=> L-Valine. Reaction R01214.
6) New starting compound: 2-Oxobutanoate => (S)-2-Aceto-2-hydroxybutanoate. Pyruvate + 2-Oxobutanoate <=> (S)-2-Aceto-2-hydroxybutanoate + CO2 (R08648, EC 2.2.1.6). Catalysed by acetolactate synthase I/II/III large subunit: ilvB; acetolactate synthase I/III small subunit: ilvN.
7) (S)-2-Aceto-2-hydroxybutanoate <=> (R)-3-Hydroxy-3-methyl-2-oxopentanoate (R05069, EC 1.1.1.86). Catalysed by ketol-acid reductoisomerase: ilvC.
8) (R)-3-Hydroxy-3-methyl-2-oxopentanoate => (R)-2,3-Dihydroxy-3-methylpentanoate. (R)-2,3-Dihydroxy-3-methylpentanoate + NADP+ <=> (R)-3-Hydroxy-3-methyl-2-oxopentanoate + NADPH + H+ (R05068, EC 1.1.1.86). Catalysed by ketol-acid reductoisomerase: ilvC.
9) (R)-2,3-Dihydroxy-3-methylpentanoate => (S)-3-Methyl-2-oxopentanoic acid. (R)-2,3-Dihydroxy-3-methylpentanoate <=> (S)-3-Methyl-2-oxopentanoic acid + H2O (R05070, EC 4.2.1.9). Catalysed by dihydroxy-acid dehydratase: ilvD_1, Ruko_20510, ilvD_2.
10) (S)-3-Methyl-2-oxopentanoic acid <=> L-Isoleucine. Reaction R02199.

[Histidine biosynthesis, PRPP => histidine (module M00026, complete in this genome)]
1) 5-Phospho-alpha-D-ribose 1-diphosphate => 1-(5-Phospho-D-ribosyl)-ATP. 1-(5-Phospho-D-ribosyl)-ATP + Diphosphate <=> ATP + 5-Phospho-alpha-D-ribose 1-diphosphate (R01071, EC 2.4.2.17). Catalysed by ATP phosphoribosyltransferase: hisG (Ruko_32230); ATP phosphoribosyltransferase regulatory subunit: Ruko_32220.
2) 1-(5-Phospho-D-ribosyl)-ATP => Phosphoribosyl-AMP. 1-(5-Phospho-D-ribosyl)-ATP + H2O <=> Phosphoribosyl-AMP + Diphosphate (R04035, EC 3.6.1.31). Catalysed by phosphoribosyl-AMP cyclohydrolase / phosphoribosyl-ATP pyrophosphohydrolase: hisIE (Ruko_32300).
3) Phosphoribosyl-AMP => 5-(5-Phospho-D-ribosylaminoformimino)-1-(5-phosphoribosyl)-imidazole-4-carboxamide. Phosphoribosyl-AMP + H2O <=> 5-(5-Phospho-D-ribosylaminoformimino)-1-(5-phosphoribosyl)-imidazole-4-carboxamide (R04037, EC 3.5.4.19). Catalysed by phosphoribosyl-AMP cyclohydrolase / phosphoribosyl-ATP pyrophosphohydrolase: hisIE.
4) 5-(5-Phospho-D-ribosylaminoformimino)-1-(5-phosphoribosyl)-imidazole-4-carboxamide <=> N-(5'-Phospho-D-1'-ribulosylformimino)-5-amino-1-(5''-phospho-D-ribosyl)-4-imidazolecarboxamide (R04640, EC 5.3.1.16). Catalysed by phosphoribosylformimino-5-aminoimidazole carboxamide ribotide isomerase: hisA (Ruko_32280).
5) N-(5'-Phospho-D-1'-ribulosylformimino)-5-amino-1-(5''-phospho-D-ribosyl)-4-imidazolecarboxamide => D-erythro-1-(Imidazol-4-yl)glycerol 3-phosphate. N-(5'-Phospho-D-1'-ribulosylformimino)-5-amino-1-(5''-phospho-D-ribosyl)-4-imidazolecarboxamide + L-Glutamine <=> D-erythro-1-(Imidazol-4-yl)glycerol 3-phosphate + 1-(5'-Phosphoribosyl)-5-amino-4-imidazolecarboxamide + L-Glutamate (R04558, EC 4.3.2.10). Catalysed by imidazole glycerol-phosphate synthase subunit HisF: wbuZ (Ruko_07710), hisF (Ruko_32290); imidazole glycerol-phosphate synthase subunit HisH: hisH_1 (Ruko_07700), hisH_2 (Ruko_32270).
6) D-erythro-1-(Imidazol-4-yl)glycerol 3-phosphate => 3-(Imidazol-4-yl)-2-oxopropyl phosphate. D-erythro-1-(Imidazol-4-yl)glycerol 3-phosphate <=> 3-(Imidazol-4-yl)-2-oxopropyl phosphate + H2O (R03457, EC 4.2.1.19). Catalysed by imidazoleglycerol-phosphate dehydratase: hisB (Ruko_32260).
7) 3-(Imidazol-4-yl)-2-oxopropyl phosphate => L-Histidinol phosphate. L-Histidinol phosphate + 2-Oxoglutarate <=> 3-(Imidazol-4-yl)-2-oxopropyl phosphate + L-Glutamate (R03243, EC 2.6.1.9). Catalysed by histidinol-phosphate aminotransferase: hisC (Ruko_32250).
8) L-Histidinol phosphate => L-Histidinol. L-Histidinol phosphate + H2O <=> L-Histidinol + Orthophosphate (R03013, EC 3.1.3.15). Catalysed by histidinol-phosphatase (PHP family): Ruko_32310.
9) L-Histidinol => L-Histidinal. L-Histidinol + NAD+ <=> L-Histidinal + NADH + H+ (R03012, EC 1.1.1.23). Catalysed by histidinol dehydrogenase: hisD (Ruko_32240).
10) L-Histidinal => L-Histidine. L-Histidinal + H2O + NAD+ <=> L-Histidine + NADH + H+ (R01163, EC 1.1.1.23). Catalysed by histidinol dehydrogenase: hisD.

[Pentose phosphate pathway, non-oxidative phase, fructose-6P => ribose-5P (module M00007, complete in this genome)]
1) D-Fructose 6-phosphate + D-Glyceraldehyde 3-phosphate <=> D-Erythrose 4-phosphate + D-Xylulose 5-phosphate (R01067, EC 2.2.1.1). Catalysed by transketolase: Ruko_34700, Ruko_34710.
2) D-Erythrose 4-phosphate + D-Fructose 6-phosphate <=> Sedoheptulose 7-phosphate + D-Glyceraldehyde 3-phosphate. Sedoheptulose 7-phosphate + D-Glyceraldehyde 3-phosphate <=> D-Erythrose 4-phosphate + D-Fructose 6-phosphate (R08575, EC 2.2.1.2). Catalysed by transaldolase: fsa (Ruko_04230).
3) Sedoheptulose 7-phosphate + D-Glyceraldehyde 3-phosphate <=> D-Ribose 5-phosphate + D-Xylulose 5-phosphate (R01641, EC 2.2.1.1). Catalysed by transketolase: Ruko_34700, Ruko_34710.
4) D-Xylulose 5-phosphate <=> D-Ribulose 5-phosphate. D-Ribulose 5-phosphate <=> D-Xylulose 5-phosphate (R01529, EC 5.1.3.1). Catalysed by ribulose-phosphate 3-epimerase: rpe_1 (Ruko_13280), rpe_2 (Ruko_16000), rpe_3 (Ruko_24420).
5) D-Ribulose 5-phosphate <=> D-Ribose 5-phosphate. D-Ribose 5-phosphate <=> D-Ribulose 5-phosphate (R01056, EC 5.3.1.6). Catalysed by ribose 5-phosphate isomerase B: rpiB_1 (Ruko_13320), rpiB_2 (Ruko_26170), rpiB_3 (Ruko_30350).

[Lysine biosynthesis, DAP aminotransferase pathway, aspartate => lysine (module M00527, complete in this genome)]
1) L-Aspartate => 4-Phospho-L-aspartate. Reaction R00480.
2) 4-Phospho-L-aspartate => L-Aspartate 4-semialdehyde. L-Aspartate 4-semialdehyde + Orthophosphate + NADP+ <=> 4-Phospho-L-aspartate + NADPH + H+ (R02291, EC 1.2.1.11). Catalysed by aspartate-semialdehyde dehydrogenase: asd (Ruko_03100).
3) L-Aspartate 4-semialdehyde => (2S,4S)-4-Hydroxy-2,3,4,5-tetrahydrodipicolinate. Reaction R10147.
4) (2S,4S)-4-Hydroxy-2,3,4,5-tetrahydrodipicolinate => 2,3,4,5-Tetrahydrodipicolinate. 2,3,4,5-Tetrahydrodipicolinate + NAD+ + H2O <=> (2S,4S)-4-Hydroxy-2,3,4,5-tetrahydrodipicolinate + NADH + H+ (R04198, EC 1.17.1.8). Catalysed by 4-hydroxy-tetrahydrodipicolinate reductase: dapB (Ruko_03120). Alternatively: 2,3,4,5-Tetrahydrodipicolinate + NADP+ + H2O <=> (2S,4S)-4-Hydroxy-2,3,4,5-tetrahydrodipicolinate + NADPH + H+ (R04199, EC 1.17.1.8). Catalysed by 4-hydroxy-tetrahydrodipicolinate reductase: dapB.
5) 2,3,4,5-Tetrahydrodipicolinate => LL-2,6-Diaminoheptanedioate. Reaction R07613.
6) LL-2,6-Diaminoheptanedioate <=> meso-2,6-Diaminoheptanedioate (R02735, EC 5.1.1.7). Catalysed by diaminopimelate epimerase: dapF (Ruko_24950).
7) meso-2,6-Diaminoheptanedioate => L-Lysine. Reaction R00451.

[Cysteine biosynthesis, serine => cysteine (module M00021, complete in this genome)]
1) L-Serine => O-Acetyl-L-serine. L-Serine + Acetyl-CoA <=> O-Acetyl-L-serine + CoA (R00586, EC 2.3.1.30). Catalysed by serine O-acetyltransferase: cysE (Ruko_23160).
2) O-Acetyl-L-serine + Hydrogen sulfide => L-Cysteine. O-Acetyl-L-serine + Hydrogen sulfide <=> L-Cysteine + Acetate (R00897, EC 2.5.1.47). Catalysed by cysteine synthase: cysK_1 (Ruko_07210), cysK_2 (Ruko_19790), cysK_3 (Ruko_32320).

[Citrate cycle, first carbon oxidation, oxaloacetate => 2-oxoglutarate (module M00010, complete in this genome)]
1) Oxaloacetate + Acetyl-CoA => Citrate. Citrate + CoA <=> Acetyl-CoA + H2O + Oxaloacetate (R00351, EC 2.3.3.5). Catalysed by 2-methylcitrate synthase: Ruko_33200.
2) Citrate => Isocitrate. Reaction R01325 then R01900 or R01324.
3) Isocitrate => 2-Oxoglutarate. Isocitrate + NAD+ <=> 2-Oxoglutarate + CO2 + NADH + H+ (R00709, EC 1.1.1.41). Catalysed by isocitrate dehydrogenase (NAD+): Ruko_04180.

[Shikimate pathway, phosphoenolpyruvate + erythrose-4P => chorismate (module M00022, partly present)]
1) Phosphoenolpyruvate + D-Erythrose 4-phosphate => 2-Dehydro-3-deoxy-D-arabino-heptonate 7-phosphate. Phosphoenolpyruvate + D-Erythrose 4-phosphate + H2O <=> 2-Dehydro-3-deoxy-D-arabino-heptonate 7-phosphate + Orthophosphate (R01826, EC 2.5.1.54). Catalysed by 3-deoxy-7-phosphoheptulonate synthase: aroF_1 (Ruko_23280), aroF_2 (Ruko_24050).
2) 2-Dehydro-3-deoxy-D-arabino-heptonate 7-phosphate => 3-Dehydroquinate. 2-Dehydro-3-deoxy-D-arabino-heptonate 7-phosphate <=> 3-Dehydroquinate + Orthophosphate (R03083, EC 4.2.3.4). Catalysed by 3-dehydroquinate synthase: aroB (Ruko_23240).
3) 3-Dehydroquinate => 3-Dehydroshikimate. 3-Dehydroquinate <=> 3-Dehydroshikimate + H2O (R03084, EC 4.2.1.10). Catalysed by 3-dehydroquinate dehydratase II: aroQ (Ruko_23270).
4) 3-Dehydroshikimate => Shikimate. Reaction R02413.
5) Shikimate => Shikimate 3-phosphate. Reaction R02412.
6) Shikimate 3-phosphate => 5-O-(1-Carboxyvinyl)-3-phosphoshikimate. Phosphoenolpyruvate + Shikimate 3-phosphate <=> Orthophosphate + 5-O-(1-Carboxyvinyl)-3-phosphoshikimate (R03460, EC 2.5.1.19). Catalysed by 3-phosphoshikimate 1-carboxyvinyltransferase: aroA (Ruko_23290).
7) 5-O-(1-Carboxyvinyl)-3-phosphoshikimate => Chorismate. 5-O-(1-Carboxyvinyl)-3-phosphoshikimate <=> Chorismate + Orthophosphate (R01714, EC 4.2.3.5). Catalysed by chorismate synthase: aroC (Ruko_23250).

[Threonine biosynthesis, aspartate => homoserine => threonine (module M00018, partly present)]
1) L-Aspartate => 4-Phospho-L-aspartate. Reaction R00480.
2) 4-Phospho-L-aspartate => L-Aspartate 4-semialdehyde. Reaction R02291 (asd), as in step 2 of module M00527.
3) L-Aspartate 4-semialdehyde => L-Homoserine. Reaction R01773 or R01775.
4) L-Homoserine => O-Phospho-L-homoserine. ATP + L-Homoserine <=> ADP + O-Phospho-L-homoserine (R01771, EC 2.7.1.39). Catalysed by homoserine kinase: thrB (Ruko_07390).
5) O-Phospho-L-homoserine => L-Threonine. O-Phospho-L-homoserine + H2O <=> L-Threonine + Orthophosphate (R01466, EC 4.2.3.1). Catalysed by threonine synthase: thrC (Ruko_01130).

[Serine biosynthesis, glycerate-3P => serine (module M00020, partly present)]
1) 3-Phospho-D-glycerate <=> 3-Phosphonooxypyruvate. 3-Phospho-D-glycerate + NAD+ <=> 3-Phosphonooxypyruvate + NADH + H+ (R01513, EC 1.1.1.95). Catalysed by D-3-phosphoglycerate dehydrogenase / 2-oxoglutarate reductase: Ruko_23380.
2) 3-Phosphonooxypyruvate <=> O-Phospho-L-serine. O-Phospho-L-serine + 2-Oxoglutarate <=> 3-Phosphonooxypyruvate + L-Glutamate (R04173, EC 2.6.1.52). Catalysed by phosphoserine aminotransferase: serC (Ruko_27970).
3) O-Phospho-L-serine => L-Serine. Reaction R00582.

[Formaldehyde assimilation, ribulose monophosphate pathway (module M00345, partly present)]
1) D-Ribulose 5-phosphate + Formaldehyde <=> D-arabino-Hex-3-ulose 6-phosphate. Reaction R05338.
2) D-arabino-Hex-3-ulose 6-phosphate <=> D-Fructose 6-phosphate. Reaction R05339.
3) D-Fructose 6-phosphate <=> D-Fructose 1,6-bisphosphate. ATP + D-Fructose 6-phosphate <=> ADP + D-Fructose 1,6-bisphosphate (R00756, EC 2.7.1.11). Catalysed by 6-phosphofructokinase 1: pfkA (Ruko_03370).
4) D-Fructose 1,6-bisphosphate <=> D-Glyceraldehyde 3-phosphate. D-Fructose 1,6-bisphosphate <=> Glycerone phosphate + D-Glyceraldehyde 3-phosphate (R01068, EC 4.1.2.13). Catalysed by fructose-bisphosphate aldolase, class II: fba (Ruko_26460).

[Further reactions]
* L-Homoserine => O-Succinyl-L-homoserine. Succinyl-CoA + L-Homoserine <=> CoA + O-Succinyl-L-homoserine (R01777, EC 2.3.1.46). Catalysed by homoserine O-succinyltransferase/O-acetyltransferase: metA (Ruko_24260).
* N-(L-Arginino)succinate => L-Arginine + Fumarate. N-(L-Arginino)succinate <=> Fumarate + L-Arginine (R01086, EC 4.3.2.1). Catalysed by argininosuccinate lyase: argH (Ruko_22500).
* D-Glyceraldehyde 3-phosphate <=> 3-Phospho-D-glyceroyl phosphate. D-Glyceraldehyde 3-phosphate + Orthophosphate + NAD+ <=> 3-Phospho-D-glyceroyl phosphate + NADH + H+ (R01061, EC 1.2.1.12). Catalysed by glyceraldehyde 3-phosphate dehydrogenase (phosphorylating): gap (Ruko_33600).
* 3-Phospho-D-glycerate <=> 2-Phospho-D-glycerate. 2-Phospho-D-glycerate <=> 3-Phospho-D-glycerate (R01518, EC 5.4.2.12). Catalysed by 2,3-bisphosphoglycerate-independent phosphoglycerate mutase: gpmI (Ruko_25010).
* Phosphoenolpyruvate => Pyruvate. ATP + Pyruvate <=> ADP + Phosphoenolpyruvate (R00200, EC 2.7.1.40). Catalysed by pyruvate kinase: pyk (Ruko_34820).
* L-Threonine => 2-Oxobutanoate. L-Threonine <=> 2-Oxobutanoate + Ammonia (R00996, EC 4.3.1.19). Catalysed by threonine dehydratase: ilvA (Ruko_00660).
* L-Methionine => S-Adenosyl-L-methionine. Orthophosphate + Diphosphate + S-Adenosyl-L-methionine <=> ATP + L-Methionine + H2O (R00177, EC 2.5.1.6). Catalysed by S-adenosylmethionine synthetase: metK_1 (Ruko_21390), metK_2 (Ruko_33470).
* S-Adenosyl-L-homocysteine => S-Ribosyl-L-homocysteine. S-Adenosyl-L-homocysteine + H2O <=> S-Ribosyl-L-homocysteine + Adenine (R00194, EC 3.2.2.9). Catalysed by adenosylhomocysteine nucleosidase: mtnN (Ruko_16050).
* L-Arginine => L-Ornithine + Urea. L-Arginine + H2O <=> L-Ornithine + Urea (R00551, EC 3.5.3.1). Catalysed by arginase: Ruko_15480.
* (S)-1-Pyrroline-5-carboxylate => L-Proline. L-Proline + NADP+ <=> (S)-1-Pyrroline-5-carboxylate + NADPH + H+ (R01251, EC 1.5.1.2). Catalysed by pyrroline-5-carboxylate reductase: proC (Ruko_26360).
* (R)-2-Methylmalate => 2-Methylmaleate. (R)-2-Methylmalate <=> 2-Methylmaleate + H2O (R03896, EC 4.2.1.35). Catalysed by 3-isopropylmalate/(R)-2-methylmalate dehydratase small subunit: leuD (Ruko_32430).
* 2-Methylmaleate => D-erythro-3-Methylmalate. 2-Methylmaleate + H2O <=> D-erythro-3-Methylmalate (R03898, EC 4.2.1.35). Catalysed by 3-isopropylmalate/(R)-2-methylmalate dehydratase small subunit: leuD.
* D-erythro-3-Methylmalate => 2-Oxobutanoate. 2-Oxobutanoate + CO2 + NADH + H+ <=> D-erythro-3-Methylmalate + NAD+ (R00994, EC 1.1.1.85). Catalysed by 3-isopropylmalate dehydrogenase: leuB (Ruko_32420).
* Phenylpyruvate => L-Phenylalanine. L-Phenylalanine + 2-Oxoglutarate <=> Phenylpyruvate + L-Glutamate (R00694, EC 2.6.1.9). Catalysed by histidinol-phosphate aminotransferase: hisC.
* 3-(4-Hydroxyphenyl)pyruvate => L-Tyrosine. L-Tyrosine + 2-Oxoglutarate <=> 3-(4-Hydroxyphenyl)pyruvate + L-Glutamate (R00734, EC 2.6.1.9). Catalysed by histidinol-phosphate aminotransferase: hisC.
* 3-Methyl-2-oxobutanoic acid => alpha-Isopropylmalate. alpha-Isopropylmalate + CoA <=> Acetyl-CoA + 3-Methyl-2-oxobutanoic acid + H2O (R01213, EC 2.3.3.13). Catalysed by 2-isopropylmalate synthase: Ruko_32450.
* alpha-Isopropylmalate => (2R,3S)-3-Isopropylmalate. (2R,3S)-3-Isopropylmalate <=> alpha-Isopropylmalate (R10170, EC 4.2.1.33). Catalysed by 3-isopropylmalate/(R)-2-methylmalate dehydratase small subunit: leuD.
* (2R,3S)-3-Isopropylmalate => 4-Methyl-2-oxopentanoate. (2R,3S)-3-Isopropylmalate + NAD+ <=> 4-Methyl-2-oxopentanoate + CO2 + NADH + H+ (R10052, EC 1.1.1.85). Catalysed by 3-isopropylmalate dehydrogenase: leuB.
* L-Aspartate => L-Asparagine. ATP + L-Aspartate + Ammonia <=> AMP + Diphosphate + L-Asparagine (R00483, EC 6.3.1.1). Catalysed by aspartate--ammonia ligase: asnA (Ruko_24740).
* L-Aspartate => L-Asparagine. ATP + L-Aspartate + L-Glutamine + H2O <=> AMP + Diphosphate + L-Asparagine + L-Glutamate (R00578, EC 6.3.5.4). Catalysed by asparagine synthase (glutamine-hydrolysing): asnB_1 (Ruko_07800), asnB_2 (Ruko_22770).
* Glycine <=> L-Serine. 5,10-Methylenetetrahydrofolate + Glycine + H2O <=> Tetrahydrofolate + L-Serine (R00945, EC 2.1.2.1). Catalysed by glycine hydroxymethyltransferase: glyA (Ruko_10310).
* L-Serine => Pyruvate. L-Serine <=> Pyruvate + Ammonia (R00220, EC 4.3.1.17, 4.3.1.19). Catalysed by L-serine dehydratase: sdaAA (Ruko_26440), sdaAB (Ruko_26450); threonine dehydratase: ilvA.
* (S)-1-Pyrroline-5-carboxylate => L-Proline. L-Proline + NAD+ <=> (S)-1-Pyrroline-5-carboxylate + NADH + H+ (R01248, EC 1.5.1.2). Catalysed by pyrroline-5-carboxylate reductase: proC.
* O-Phospho-L-serine => L-Cysteine. O-Phospho-L-serine + Hydrogen sulfide <=> L-Cysteine + Orthophosphate (R07274, EC 2.5.1.47). Catalysed by cysteine synthase: cysK_1, cysK_2, cysK_3.
* L-Histidinol => L-Histidine. L-Histidinol + 2 NAD+ + H2O <=> L-Histidine + 2 NADH + 2 H+ (R01158, EC 1.1.1.23). Catalysed by histidinol dehydrogenase: hisD.

[Modules complete in this genome]
* Lysine biosynthesis, DAP aminotransferase pathway, aspartate => lysine (M00527)
* Valine/isoleucine biosynthesis, pyruvate => valine / 2-oxobutanoate => isoleucine (M00019)
* Cysteine biosynthesis, serine => cysteine (M00021)
* Histidine biosynthesis, PRPP => histidine (M00026)
* Citrate cycle, first carbon oxidation, oxaloacetate => 2-oxoglutarate (M00010)
* Pentose phosphate pathway, non-oxidative phase, fructose-6P => ribose-5P (M00007)
* Proline biosynthesis, glutamate => proline (M00015)
* Isoleucine biosynthesis, threonine => 2-oxobutanoate => isoleucine (M00570)
